Pathway: Glycolysis / Gluconeogenesis - Haemophilus influenzae Rd KW20 (serotype d)
KEGG pathway hin00010
Organism: Haemophilus influenzae Rd KW20 (serotype d) (Prokaryotes > Bacteria > other Gammaproteobacteria > Haemophilus)
Genes are placed on KEGG's reference pathway by orthology. The organism may not use every step.
Class: Metabolism > Carbohydrate metabolism

## Gluconeogenesis, oxaloacetate => fructose-6P (module M00003, complete in this genome)
1) Oxaloacetate => Phosphoenolpyruvate. ATP + Oxaloacetate <=> ADP + Phosphoenolpyruvate + CO2 (R00341, EC 4.1.1.49). Catalysed by phosphoenolpyruvate carboxykinase (ATP): HI_0809.
2) Phosphoenolpyruvate <=> 2-Phospho-D-glycerate. 2-Phospho-D-glycerate <=> Phosphoenolpyruvate + H2O (R00658, EC 4.2.1.11). Catalysed by enolase 1/2/3: HI_0932.
3) 2-Phospho-D-glycerate <=> 3-Phospho-D-glycerate (R01518, EC 5.4.2.11). Catalysed by 2,3-bisphosphoglycerate-dependent phosphoglycerate mutase: HI_0757.
4) 3-Phospho-D-glycerate <=> 3-Phospho-D-glyceroyl phosphate. ATP + 3-Phospho-D-glycerate <=> ADP + 3-Phospho-D-glyceroyl phosphate (R01512, EC 2.7.2.3). Catalysed by phosphoglycerate kinase: HI_0525.
5) 3-Phospho-D-glyceroyl phosphate <=> D-Glyceraldehyde 3-phosphate. D-Glyceraldehyde 3-phosphate + Orthophosphate + NAD+ <=> 3-Phospho-D-glyceroyl phosphate + NADH + H+ (R01061, EC 1.2.1.12). Catalysed by glyceraldehyde 3-phosphate dehydrogenase (phosphorylating): HI_0001.
6) D-Glyceraldehyde 3-phosphate <=> Glycerone phosphate (R01015, EC 5.3.1.1). Catalysed by triosephosphate isomerase (TIM): HI_0678.
7) Glycerone phosphate + D-Glyceraldehyde 3-phosphate <=> D-Fructose 1,6-bisphosphate. D-Fructose 1,6-bisphosphate <=> Glycerone phosphate + D-Glyceraldehyde 3-phosphate (R01068, EC 4.1.2.13). Catalysed by fructose-bisphosphate aldolase, class II: HI_0524.
8) D-Fructose 1,6-bisphosphate => D-Fructose 6-phosphate. D-Fructose 1,6-bisphosphate + H2O <=> D-Fructose 6-phosphate + Orthophosphate (R00762, EC 3.1.3.11). Catalysed by fructose-1,6-bisphosphatase II: HI_0667; fructose-1,6-bisphosphatase I: HI_1645.

## Pyruvate oxidation, pyruvate => acetyl-CoA (module M00307, complete in this genome)
1) Pyruvate + Thiamin diphosphate => 2-(alpha-Hydroxyethyl)thiamine diphosphate. Pyruvate + Thiamin diphosphate <=> 2-(alpha-Hydroxyethyl)thiamine diphosphate + CO2 (R00014, EC 1.2.4.1). Catalysed by pyruvate dehydrogenase E1 component: HI_1233.
2) 2-(alpha-Hydroxyethyl)thiamine diphosphate + Enzyme N6-(lipoyl)lysine <=> [Dihydrolipoyllysine-residue acetyltransferase] S-acetyldihydrolipoyllysine + Thiamin diphosphate (R03270, EC 1.2.4.1). Catalysed by pyruvate dehydrogenase E1 component: HI_1233.
3) [Dihydrolipoyllysine-residue acetyltransferase] S-acetyldihydrolipoyllysine <=> Acetyl-CoA + Enzyme N6-(dihydrolipoyl)lysine. Acetyl-CoA + Enzyme N6-(dihydrolipoyl)lysine <=> CoA + [Dihydrolipoyllysine-residue acetyltransferase] S-acetyldihydrolipoyllysine (R02569, EC 2.3.1.12). Catalysed by pyruvate dehydrogenase E2 component (dihydrolipoyllysine-residue acetyltransferase): HI_1232.
  Alternative to steps 1-3: Pyruvate => Acetyl-CoA. Pyruvate + CoA + NAD+ <=> Acetyl-CoA + CO2 + NADH + H+ (R00209, EC 1.2.1.104). Catalysed by pyruvate dehydrogenase E1 component: HI_1233; dihydrolipoyl dehydrogenase: HI_1231; pyruvate dehydrogenase E2 component (dihydrolipoyllysine-residue acetyltransferase): HI_1232.
4) Enzyme N6-(dihydrolipoyl)lysine <=> Enzyme N6-(lipoyl)lysine. Enzyme N6-(dihydrolipoyl)lysine + NAD+ <=> Enzyme N6-(lipoyl)lysine + NADH + H+ (R07618, EC 1.8.1.4). Catalysed by dihydrolipoyl dehydrogenase: HI_1231.

## Glycolysis (Embden-Meyerhof pathway), glucose => pyruvate (module M00001, partly present)
1) alpha-D-Glucose => alpha-D-Glucose 6-phosphate. Reaction R01786 or R02189 or R09085. No gene is listed for this step.
2) alpha-D-Glucose 6-phosphate <=> D-Fructose 6-phosphate (R13199, EC 5.3.1.9). Catalysed by glucose-6-phosphate isomerase: HI_1576.
3) D-Fructose 6-phosphate => D-Fructose 1,6-bisphosphate. ATP + D-Fructose 6-phosphate <=> ADP + D-Fructose 1,6-bisphosphate (R00756, EC 2.7.1.11). Catalysed by 6-phosphofructokinase 1: HI_0982.
4) D-Fructose 1,6-bisphosphate <=> Glycerone phosphate + D-Glyceraldehyde 3-phosphate. Reaction R01068 (HI_0524), as in step 7 of module M00003.
5) Glycerone phosphate <=> D-Glyceraldehyde 3-phosphate. Reaction R01015 (HI_0678), as in step 6 of module M00003.
6) D-Glyceraldehyde 3-phosphate <=> 3-Phospho-D-glyceroyl phosphate. Reaction R01061 (HI_0001), as in step 5 of module M00003.
7) 3-Phospho-D-glyceroyl phosphate <=> 3-Phospho-D-glycerate. Reaction R01512 (HI_0525), as in step 4 of module M00003.
8) 3-Phospho-D-glycerate <=> 2-Phospho-D-glycerate. Reaction R01518 (HI_0757), as in step 3 of module M00003.
9) 2-Phospho-D-glycerate <=> Phosphoenolpyruvate. Reaction R00658 (HI_0932), as in step 2 of module M00003.
10) Phosphoenolpyruvate => Pyruvate. ATP + Pyruvate <=> ADP + Phosphoenolpyruvate (R00200, EC 2.7.1.40). Catalysed by pyruvate kinase: HI_1573.

## Further reactions
  alpha-D-Glucose <=> beta-D-Glucose (R01602, EC 5.1.3.3). Catalysed by aldose 1-epimerase: HI_0818.
  alpha-D-Glucose 6-phosphate <=> beta-D-Glucose 6-phosphate (R02739, EC 5.1.3.15, 5.3.1.9). Catalysed by glucose-6-phosphate 1-epimerase: HI_1317; glucose-6-phosphate isomerase: HI_1576.
  alpha-D-Glucose 6-phosphate <=> beta-D-Fructose 6-phosphate (R02740, EC 5.3.1.9). Catalysed by glucose-6-phosphate isomerase: HI_1576.
  Ethanol <=> Acetaldehyde. Ethanol + NAD+ <=> Acetaldehyde + NADH + H+ (R00754, EC 1.1.1.1). Catalysed by S-(hydroxymethyl)glutathione dehydrogenase / alcohol dehydrogenase: HI_0185.
  D-Glucose => alpha-D-Glucose 6-phosphate. Protein N(pi)-phospho-L-histidine + D-Glucose <=> Protein histidine + alpha-D-Glucose 6-phosphate (R02738, EC 2.7.1.199). Catalysed by sugar PTS system EIIA component: HI_1711.
  Salicin => Salicin 6-phosphate. Protein N(pi)-phospho-L-histidine + Salicin <=> Protein histidine + Salicin 6-phosphate (R04394, EC 2.7.1.-). Catalysed by sugar PTS system EIIA component: HI_1711.
  Arbutin => Arbutin 6-phosphate. Protein N(pi)-phospho-L-histidine + Arbutin <=> Protein histidine + Arbutin 6-phosphate (R05132, EC 2.7.1.-). Catalysed by sugar PTS system EIIA component: HI_1711.

## Modules complete in this genome
  Glycolysis, core module involving three-carbon compounds (M00002)
  Gluconeogenesis, oxaloacetate => fructose-6P (M00003)
  Pyruvate oxidation, pyruvate => acetyl-CoA (M00307)
